Valine, leucine and isoleucine degradation in an organism or community that the file does not name
Subsystem of Model Exported from COBRA Toolbox (emilpaulitz/PCM), a genome-scale metabolic model of an organism or community that the file does not name. It holds 6 reactions and 1 gene.

- alpha-Ketoglutarate, 2-Oxoglutarate + L-Leucine + 0.0860859 prot_G00695 -> Glutamate + 4-Methyl-2-oxopentanoate in the chloroplast. L-Leucine:2-oxoglutarate aminotransferase (EC 2.6.1.42), encoded by ATIshikawa_3G45110.
- Glutamate + 4-Methyl-2-oxopentanoate + 0.148806 prot_G00695 -> alpha-Ketoglutarate, 2-Oxoglutarate + L-Leucine in the chloroplast. L-Leucine:2-oxoglutarate aminotransferase (reversible) (EC 2.6.1.42), encoded by ATIshikawa_3G45110.
- alpha-Ketoglutarate, 2-Oxoglutarate + L-Valine + 0.0846861 prot_G00695 -> Glutamate + 3-Methyl-2-oxobutanoate in the chloroplast. L-Valine:2-oxoglutarate aminotransferase (EC 2.6.1.42), encoded by ATIshikawa_3G45110.
- Glutamate + 3-Methyl-2-oxobutanoate + 0.0598643 prot_G00695 -> alpha-Ketoglutarate, 2-Oxoglutarate + L-Valine in the chloroplast. L-Valine:2-oxoglutarate aminotransferase (reversible) (EC 2.6.1.42), encoded by ATIshikawa_3G45110.
- alpha-Ketoglutarate, 2-Oxoglutarate + H+, proton + L-Isoleucine + 0.0598643 prot_G00695 -> Glutamate + (S)-3-Methyl-2-oxopentanoic acid in the chloroplast. L-Isoleucine:2-oxoglutarate aminotransferase (EC 2.6.1.42), encoded by ATIshikawa_3G45110.
- Glutamate + (S)-3-Methyl-2-oxopentanoic acid + 0.0598643 prot_G00695 -> alpha-Ketoglutarate, 2-Oxoglutarate + H+, proton + L-Isoleucine in the chloroplast. L-Isoleucine:2-oxoglutarate aminotransferase (reversible) (EC 2.6.1.42), encoded by ATIshikawa_3G45110.